One subsystem of output_orthofinder_from_IAI1 (PaulineGHG/aucomana), a genome-scale metabolic model of an organism or community that the file does not name: 6 reactions and 7 genes.

reaction | equation | compartment | EC | gene rule | PMID
3-octaprenyl-4-hydroxybenzoate carboxy-lyase | H+ + 4-hydroxy-3-octaprenylbenzoate → 2-octaprenylphenol + CO2 | cytosol | - | (LF82_2354) or (LF82_2349) | -
putative oxidoreductase with FAD/NAD(P)-binding domain | 2-octaprenylphenol + dioxygen + NADPH + H+ → 3-(all-trans-octaprenyl)benzene-1,2-diol + H2O + NADP+ | cytosol | - | (LF82_2347) or (LF82_2417) | -
2-octaprenyl-6-hydroxyphenyl methylase | S-adenosyl-L-methionine + 3-(all-trans-octaprenyl)benzene-1,2-diol → H+ + 2-methoxy-6-(all-trans-octaprenyl)phenol + S-adenosyl-L-homocysteine | cytosol | - | LF82_2352 | -
2-octaprenyl-6-methoxyphenol hydroxylase, FAD/NAD(P)-binding | 2-methoxy-6-(all-trans-octaprenyl)phenol + dioxygen + NADPH + H+ → 2-methoxy-6-all trans-octaprenyl-1,4-benzoquinol + H2O + NADP+ | cytosol | - | LF82_2353 | -
2-octaprenyl-3-methyl-6-methoxy-1,4-benzoquinol oxygenase | 6-methoxy-3-methyl-2-all-trans-octaprenyl-1,4-benzoquinol + dioxygen + a reduced unknown two electron carrier → 3-demethylubiquinol-8 + H2O + an oxidized unknown electron carrier | cytosol | - | LF82_2351 | -
bifunctional 3-demethylubiquinone-9 3-methyltransferase and 2-octaprenyl-6-hydroxy phenol methylase | S-adenosyl-L-methionine + 3-demethylubiquinol-8 → H+ + ubiquinol-8 + S-adenosyl-L-homocysteine | cytosol | - | LF82_2352 | -

Genes: LF82_2353, LF82_2352, LF82_2347, LF82_2417, LF82_2354, LF82_2349, LF82_2351

Subsystem: ubiquinol-8 biosynthesis (prokaryotic)